Phenylalanine metabolism in Acinetobacter lwoffii NIPH 478
Subsystem of AGORA2 Acinetobacter lwoffii NIPH 478, a genome-scale metabolic model of Acinetobacter lwoffii NIPH 478, version 2.01. It holds 24 reactions and 29 genes.

reaction | equation | compartment | EC | gene rule | PMID
3HCINNMH: 3-hydroxycinnamate hydroxylase | 3-hydroxycinnamic acid + H+ + NADH + O2 → 2,3-dihydroxicinnamic acid + H2O + NAD+ | cytosol | 1.14.13.- | F923_RS02000 | -
DHCINDO: 2,3-dihydroxycinnamate 1,2-dioxygenase | 2,3-dihydroxicinnamic acid + O2 → H+ + 2-hydroxy-6-ketononatrienedioate | cytosol | 1.13.11.16 | F923_RS10975 | -
3HPPPNH: 3-(3-hydroxy-phenyl)propionate hydroxylase | 3-(3-hydroxy-phenyl)propionate + H+ + NADH + O2 → 3-(2,3-Dihydroxyphenyl)propanoate + H2O + NAD+ | cytosol | 1.14.13.- | F923_RS02000 | -
HPPPNDO: 2,3-dihydroxypheylpropionate 1,2-dioxygenase | 3-(2,3-Dihydroxyphenyl)propanoate + O2 → H+ + 2-Hydroxy-6-oxonona-2,4-diene-1,9-dioate | cytosol | 1.13.11.16 | F923_RS10975 | -
CINNDO: Cinnamate dioxygenase | trans-Cinnamate + H+ + NADH + O2 → cis-3-(3-carboxyethenyl)-3,5-cyclohexadiene-1,2-diol + NAD+ | cytosol | 1.14.12.19, 1.14.12.- | F923_RS10995 or F923_RS10990 | -
DHCIND: 2,3-dihydroxycinnamate dehydrogenase | cis-3-(3-carboxyethenyl)-3,5-cyclohexadiene-1,2-diol + NAD+ → 2,3-dihydroxicinnamic acid + H+ + NADH | cytosol | 1.3.1.87 | F923_RS10980 | -
DDPA: 3-deoxy-D-arabino-heptulosonate 7-phosphate synthetase | D-Erythrose 4-phosphate + H2O + Phosphoenolpyruvate → 2-Dehydro-3-deoxy-D-arabino-heptonate 7-phosphate + phosphate | cytosol | 4.1.2.15 | (F923_RS04835 or F923_RS04710) and unknown genes | -
DHQS: 3-dehydroquinate synthase | 2-Dehydro-3-deoxy-D-arabino-heptonate 7-phosphate → 3-Dehydroquinate + phosphate | cytosol | 4.2.3.4 | F923_RS14195 or WP_005108517.1 | -
DHQTi: 3-dehydroquinate dehydratase, irreversible | 3-Dehydroquinate → 3-Dehydroshikimate + H2O | cytosol | 4.2.1.10 | F923_RS06135 or WP_005107116.1 | -
SHK3Dr: shikimate dehydrogenase | 3-Dehydroshikimate + H+ + NADPH ⇌ NADP+ + Shikimate | cytosol | 1.1.1.25 | F923_RS14510 or WP_005108576.1 | -
SHKK: shikimate kinase | ATP + Shikimate → ADP + H+ + Shikimate 5-phosphate | cytosol | 2.7.1.71 | 1217668.3.2825_1.peg | -
PSCVT: 3-phosphoshikimate 1-carboxyvinyltransferase | Phosphoenolpyruvate + Shikimate 5-phosphate ⇌ 5-O-(1-Carboxyvinyl)-3-phosphoshikimate + phosphate | cytosol | 2.5.1.19 | 1217668.3.663_23.peg | -
CHORS: chorismate synthase | 5-O-(1-Carboxyvinyl)-3-phosphoshikimate → chorismate + phosphate | cytosol | 4.2.3.5 | 1217668.3.928_9.peg | -
CHORM: chorismate mutase | chorismate → Prephenate | cytosol | 5.4.99.5 | 1217668.3.661_10_13.peg | -
LARGNAT: L-arogenate:2-oxoglutarate aminotransferase | L-Arogenate + Oxaloacetate ⇌ L-aspartate + Prephenate | cytosol | 2.6.1.57 | 1217668.3.1005_21.peg or 1217668.3.1976_20.peg or 1217668.3.2675_21.peg or 1217668.3.662_17.peg or 1217668.3.699_21.peg | -
PPNDH: prephenate dehydratase | H+ + Prephenate → CO2 + H2O + keto-phenylpyruvate | cytosol | 4.2.1.51 | 1217668.3.661_10_13.peg | -
PHETA1: Phenylalanine Transaminase | 2-Oxoglutarate + L-phenylalanine ⇌ L-glutamate + keto-phenylpyruvate | cytosol | 2.6.1.1, 2.6.1.42, 2.6.1.5, 2.6.1.57, 2.6.1.58, 2.6.1.9 | 1217668.3.1005_21.peg or 1217668.3.1976_20.peg or 1217668.3.2675_21.peg or 1217668.3.662_17.peg or 1217668.3.699_21.peg | -
MELTOX: Melilotate 3-monooxygenase | H+ + Melilotate + NADH + O2 → 3-(2,3-Dihydroxyphenyl)propanoate + H2O + NAD+ | cytosol | 1.14.13.4 | F923_RS02000 | -
OP4ENH: 2-oxopent-4-enoate hydratase | H2O + 2-Oxopent-4-enoate → 4-Hydroxy-2-oxopentanoate | cytosol | 4.2.1.80 | F923_RS11025 | -
HOPNTAL: 4-hydroxy-2-oxopentanoate aldolase | 4-Hydroxy-2-oxopentanoate → Acetaldehyde + Pyruvate | cytosol | 4.1.3.39 | (F923_RS11015 or WP_005107995.1) or (WP_005107995.1 or F923_RS11015) | -
PACCOAL: Phenylacetate Coenzyme A Ligase | ATP + CoA + phenylacetate → AMP + phenylacetyl-CoA(4-) + Diphosphate | cytosol | 6.2.1.30 | F923_RS09720 | -
PHYCBOXL: L-Phenylalanine Carboxy-Lyase | H+ + L-phenylalanine → CO2 + 2-phenylethanamine | cytosol | 4.1.1.28, 4.1.1.53 | WP_005108270.1 or F923_RS12800 | -
PPPNDO: Phenylpropanoate Dioxygenase | H+ + NADH + O2 + Phenylpropanoate → cis-3-(3-carboxyethyl)-3,5-cyclohexadiene-1,2-diol + NAD+ | cytosol | 1.14.12.19 | F923_RS10995 or F923_RS10990 or (unknown gene and F923_RS10985) | -
DHPPD: 2,3-dihydroxyphenylpropionate dehydrogenase | cis-3-(3-carboxyethyl)-3,5-cyclohexadiene-1,2-diol + NAD+ → 3-(2,3-Dihydroxyphenyl)propanoate + H+ + NADH | cytosol | 1.3.1.87 | F923_RS10980 | -